AGORA2 Mycobacterium avium subsp paratuberculosis S397: Vitamin B12 metabolism
Organism: Mycobacterium avium subsp paratuberculosis S397
33 reactions and 26 genes.
Reactions are grouped by the subsystem they have in other AGORA2 strains.

- ATP + Cobinamide + H+ <=> Adenosyl cobinamide + triphosphate(5-) in the cytoplasm. Cobinamide adenyltransferase (EC 2.5.1.17), encoded by MAPS_RS14710.
- adenosyl-cobyric acid + 1-Aminopropan-2-ol <=> Adenosyl cobinamide + H2O in the cytoplasm. adenosylcobinamide amidohydrolase (EC 3.5.1.90), encoded by WP_019305590.1.
- Adenosyl cobinamide + ATP => Adenosyl cobinamide phosphate + ADP + H+ in the cytoplasm. Adenosyl cobinamide kinase (EC 2.7.1.156), encoded by MAPS_RS00910.
- Adenosyl cobinamide phosphate + GTP + H+ => Adenosine-GDP-cobinamide + Diphosphate in the cytoplasm. Adenosyl cobinamide phosphate guanyltransferase (EC 2.7.1.156), encoded by 1010838.3.178_35.peg.
- Adenosine-GDP-cobinamide + N1-(alpha-D-ribosyl)-5,6-dimethylbenzimidazole => Adenosylcobalamin + GMP + H+ in the cytoplasm. Adenosylcobalamin 5-phosphate synthase (EC 3.1.3.73), encoded by 1010838.3.180_37.peg.
- Adenosyl cobinamide + GTP => Adenosyl cobinamide phosphate + GDP + H+ in the cytoplasm. Adenosyl cobinamide kinase (GTP) (EC 2.7.1.156), encoded by MAPS_RS00910.
- S-Adenosyl-L-methionine + cobalt-precorrin 3 => S-Adenosyl-L-homocysteine + cobalt-precorrin 4 in the cytoplasm. precorrin-3B C17-methyltransferase (EC 2.1.1.131), encoded by 1010838.3.41_9.peg.
- S-Adenosyl-L-methionine + Precorrin 1 <=> S-Adenosyl-L-homocysteine + dihydrosirohydrochlorin in the cytoplasm. S adenosyl L methionine precorrin 1 C methyltransferase, encoded by MAPS_RS14720 or MAPS_RS07875.
- S-Adenosyl-L-methionine + Uroporphyrinogen III <=> S-Adenosyl-L-homocysteine + H+ + Precorrin 1 in the cytoplasm. S adenosyl L methionine uroporphyrinogen III C methyltransferase, encoded by MAPS_RS07875 or MAPS_RS14720.
- S-Adenosyl-L-methionine + dihydrosirohydrochlorin => S-Adenosyl-L-homocysteine + H+ + Precorrin 3 A in the cytoplasm. precorrin-2 C20-methyltransferase (EC 2.1.1.130), encoded by 1010838.3.41_9.peg.
- H+ + 0.5 O2 + Precorrin 3 A => Precorrin 3B in the cytoplasm. Cobalamin biosynthesis protein CobG (EC 1.14.13.83), encoded by 1010838.3.39_40.peg.
- S-Adenosyl-L-methionine + Precorrin 3B => S-Adenosyl-L-homocysteine + 3 H+ + Precorrin 4 in the cytoplasm. precorrin-3B C17-methyltransferase (EC 2.1.1.131), encoded by 1010838.3.41_9.peg.
- S-Adenosyl-L-methionine + Precorrin 4 => S-Adenosyl-L-homocysteine + H+ + Precorrin 5 in the cytoplasm. precorrin-4 C11-methyltransferase (EC 2.1.1.133), encoded by 1010838.3.45.peg.
- S-Adenosyl-L-methionine + H2O + Precorrin 5 => Acetate + S-Adenosyl-L-homocysteine + H+ + Precorrin 6A in the cytoplasm. Precorrin 5 <=> Precorrin 6X (EC 2.1.1.152), encoded by 1010838.3.742.peg.
- H+ + NADPH + Precorrin 6A => NADP+ + Precorrin 6B in the cytoplasm. precorrin-6A reductase (EC 1.3.1.54), encoded by 1010838.3.44_15.peg.
- 2 S-Adenosyl-L-methionine + Precorrin 6B => 2 S-Adenosyl-L-homocysteine + CO2 + 2 H+ + Precorrin 8 in the cytoplasm. precorrin-6Y C5,15-methyltransferase (decarboxylating) (EC 2.1.1.132), encoded by 1010838.3.46_21_17.peg.
- H+ + Precorrin 8 => Hydrogenobyrinate in the cytoplasm. precorrin-8X methylmutase (EC 5.4.1.2), encoded by 1010838.3.40_24.peg.
- 2 ATP + 2 L-glutamine + H2O + Hydrogenobyrinate => 2 ADP + 2 L-glutamate + H+ + Hydrogenobyrinate a,c diamide + Diphosphate in the cytoplasm. Hydrogenobyrinate  <=> Hydrogenobyrinate a,c diamide (EC 6.3.5.9, 6.3.5.11), encoded by 1010838.3.2964_27.peg.
- ATP + Co2+ + H2O + Hydrogenobyrinate a,c diamide => ADP + Cob(II)yrinate a,c diamide + 3 H+ + phosphate in the cytoplasm. cobaltochelatase (EC 6.6.1.2), encoded by 1010838.3.2962_48_47.peg or 1010838.3.2962_48_47.peg.
- 2 Cob(II)yrinate a,c diamide + NADH => 2 Cob(I)yrinate a,c diamide + H+ + NAD+ in the cytoplasm. cob(II)yrinic acid a,c-diamide reductase (EC 1.16.8.1), encoded by MAPS_RS09010.
- ATP + Cob(I)yrinate a,c diamide + H+ => Adenosyl cobyrinate diamide + triphosphate(5-) in the cytoplasm. cob(I)yrinic acid a,c-diamide adenosyltransferase (EC 2.5.1.17), encoded by 1010838.3.1113_31.peg or 1010838.3.2963_29.peg.
- Adenosyl cobyrinate diamide + 4 ATP + 4 L-glutamine + 4 H2O => adenosyl-cobyric acid + 4 ADP + 4 L-glutamate + 4 H+ + 4 phosphate in the cytoplasm. adenosylcobyric acid synthase (glutamine-hydrolysing) (EC 6.3.5.10), encoded by 1010838.3.2948.peg.
- adenosyl-cobyric acid + D-1-Aminopropan-2-ol O-phosphate + ATP => Adenosyl cobinamide phosphate + ADP + H+ + phosphate in the cytoplasm. adenosylcobinamide-phosphate synthase (EC 6.3.1.10), encoded by 1010838.3.262_33.peg.
- dihydrosirohydrochlorin + NAD+ => H+ + NADH + sirohydrochlorin in the cytoplasm. sirohydrochlorin dehydrogenase (NAD) (EC 1.3.1.76, 2.1.1.107), encoded by 1010838.3.1577_2.peg or 1010838.3.2965_1_2.peg or 1010838.3.2965_1_2.peg.
- Fe2+ + sirohydrochlorin => 3 H+ + Siroheme in the cytoplasm. sirohydrochlorin ferrochelatase (EC 2.1.1.107, 1.3.1.76, 4.99.1.4), no gene assigned.
- S-Adenosyl-L-methionine + cobalt-precorrin 5 + H2O => Acetaldehyde + S-Adenosyl-L-homocysteine + cobalt-precorrin 6 + H+ in the cytoplasm. precorrin-5 C1-methyltransferase (EC 2.1.1.-), encoded by WP_009977502.1 or WP_031350157.1.
- cobalt-precorrin 6 + H+ + NADPH => cobalt-dihydro-precorrin 6 + NADP+ in the cytoplasm. precorrin-6A reductase (EC 1.3.1.54), encoded by 1010838.3.44_15.peg.
- 2 S-Adenosyl-L-methionine + cobalt-dihydro-precorrin 6 => 2 S-Adenosyl-L-homocysteine + CO2 + cobalt-precorrin 8 + H+ in the cytoplasm. precorrin-6Y C5,15-methyltransferase (decarboxylating) (EC 2.1.1.132), encoded by 1010838.3.46_21_17.peg.
- cobalt-precorrin 8 <=> Cobyrinate in the cytoplasm. precorrin-8X methylmutase (EC 5.4.1.2), encoded by 1010838.3.40_24.peg.
- 2 ATP + Cobyrinate + 2 L-glutamine + H2O => 2 ADP + Cob(II)yrinate a,c diamide + 2 L-glutamate + H+ + Diphosphate in the cytoplasm. Cob(II)yrinate a,c-diamide synthase (glutamine-hydrolysing) (EC 6.3.1.-), encoded by 1010838.3.2964_27.peg.
- 2 S-Adenosyl-L-methionine + Coproporphyrinogen III => 2 CO2 + 2 5-Deoxyadenosine + 2 L-methionine + Protoporphyrinogen IX in the cytoplasm. Oxygen Independent coproporphyrinogen-III oxidase (EC 1.3.99.22), no gene assigned.
- N1-(5-Phospho-alpha-D-ribosyl)-5,6-dimethylbenzimidazole + H2O => phosphate + N1-(alpha-D-ribosyl)-5,6-dimethylbenzimidazole in the cytoplasm. alpha-ribazole 5-phosphate phosphatase (EC 3.1.3.-), no gene assigned.
- H+ + L-Threonine O-3-phosphate => D-1-Aminopropan-2-ol O-phosphate + CO2 in the cytoplasm. threonine-phosphate decarboxylase (EC 4.1.1.81), encoded by 1010838.3.257.peg.